Biosynthesis of type II polyketide backbone in Fusobacterium nucleatum
Subsystem of 155615.5 (emmamglass/Bacterial_Pathogens_GENRE_Database), a genome-scale metabolic model of Fusobacterium nucleatum. It holds 3 reactions and 1 gene.
The model file names no subsystems; reactions are grouped by the subsystem or pathway that their identifiers have in BiGG, VMH, KEGG or MetaCyc, so a group may be only a fragment of its pathway.
Gene identifiers with a prefix, such as apib:G8C43_05870, appear to be sequence matches in KEGG and can belong to other species.

- 7,9,12-Decaketide intermediate 4 + NADPH + H+ ⇌ 7,9,12-Decaketide intermediate 5 + NADP in the cytosol. R09264 (EC 1.1.1.-), encoded by apib:G8C43_05870.
- 7,9,12-Decaketide intermediate 1 + NADPH + H+ ⇌ 7,9,12-Decaketide intermediate 2 + NADP in the cytosol. R09263 (EC 1.1.1.-), encoded by apib:G8C43_05870.
- 7,9,12-Octaketide intermediate 1 + NADPH + H+ ⇌ 7,9,12-Octaketide intermediate 2 + NADP in the cytosol. R09262 (EC 1.1.1.-), encoded by apib:G8C43_05870.